A KEGG organism pathway
Organism: Klebsiella sp. X13 (Prokaryotes > Bacteria > Enterobacteria > Klebsiella)
Projected from a reference pathway through KEGG orthologs, so not all of it need apply to this organism.

## Reactions
  1D-myo-Inositol 3-phosphate => myo-Inositol. 1D-myo-Inositol 3-phosphate + H2O <=> myo-Inositol + Orthophosphate (R01187, EC 3.1.3.25). Catalysed by myo-inositol-1(or 4)-monophosphatase: DSD31_06540, DSD31_18465.
  Inositol 1-phosphate => myo-Inositol. Inositol 1-phosphate + H2O <=> myo-Inositol + Orthophosphate (R01185, EC 3.1.3.25). Catalysed by myo-inositol-1(or 4)-monophosphatase: DSD31_06540, DSD31_18465.
  myo-Inositol <=> 2,4,6/3,5-Pentahydroxycyclohexanone. myo-Inositol + NAD+ <=> 2,4,6/3,5-Pentahydroxycyclohexanone + NADH + H+ (R01183, EC 1.1.1.18). Catalysed by myo-inositol 2-dehydrogenase / D-chiro-inositol 1-dehydrogenase: DSD31_22970.
  2,4,6/3,5-Pentahydroxycyclohexanone <=> 3D-3,5/4-Trihydroxycyclohexane-1,2-dione. 2,4,6/3,5-Pentahydroxycyclohexanone <=> 3D-3,5/4-Trihydroxycyclohexane-1,2-dione + H2O (R02782, EC 4.2.1.44). Catalysed by inosose dehydratase: iolE (DSD31_22960).
  3D-3,5/4-Trihydroxycyclohexane-1,2-dione => 5-Deoxy-D-glucuronate. 3D-3,5/4-Trihydroxycyclohexane-1,2-dione + H2O <=> 5-Deoxy-D-glucuronate (R08603, EC 3.7.1.22). Catalysed by 3D-(3,5/4)-trihydroxycyclohexane-1,2-dione acylhydrolase (decyclizing): iolD (DSD31_22975).
  5-Deoxy-D-glucuronate <=> 2-Deoxy-5-keto-D-gluconic acid (R08503, EC 5.3.1.30). Catalysed by 5-deoxy-glucuronate isomerase: iolB (DSD31_22990).
  2-Deoxy-5-keto-D-gluconic acid => 2-Deoxy-5-keto-D-gluconic acid 6-phosphate. 2-Deoxy-5-keto-D-gluconic acid + ATP <=> 2-Deoxy-5-keto-D-gluconic acid 6-phosphate + ADP (R05661, EC 2.7.1.92). Catalysed by 5-dehydro-2-deoxygluconokinase: iolC (DSD31_22980).
  2-Deoxy-5-keto-D-gluconic acid 6-phosphate => Glycerone phosphate + 3-Oxopropanoate. 2-Deoxy-5-keto-D-gluconic acid 6-phosphate <=> 3-Oxopropanoate + Glycerone phosphate (R05378, EC 4.1.2.29). Catalysed by 6-phospho-5-dehydro-2-deoxy-D-gluconate aldolase: fba (DSD31_20065).
  3-Oxopropanoate => Acetyl-CoA. 3-Oxopropanoate + CoA + NAD+ <=> Acetyl-CoA + CO2 + NADH + H+ (R00705, EC 1.2.1.18, 1.2.1.27). Catalysed by malonate-semialdehyde dehydrogenase (acetylating) / methylmalonate-semialdehyde dehydrogenase: mmsA (DSD31_22995).
  3-Oxopropanoate => Acetyl-CoA. 3-Oxopropanoate + CoA + NADP+ <=> Acetyl-CoA + CO2 + NADPH + H+ (R00706, EC 1.2.1.18). Catalysed by malonate-semialdehyde dehydrogenase (acetylating) / methylmalonate-semialdehyde dehydrogenase: mmsA.
  Glycerone phosphate => D-Glyceraldehyde 3-phosphate. D-Glyceraldehyde 3-phosphate <=> Glycerone phosphate (R01015, EC 5.3.1.1). Catalysed by triosephosphate isomerase (TIM): DSD31_00560.
  myo-Inositol 4-phosphate => myo-Inositol. myo-Inositol 4-phosphate + H2O <=> myo-Inositol + Orthophosphate (R01186, EC 3.1.3.25). Catalysed by myo-inositol-1(or 4)-monophosphatase: DSD31_06540, DSD31_18465.
  Phytic acid => Inositol 1,2,3,5,6-pentakisphosphate. Phytic acid + H2O <=> Inositol 1,2,3,5,6-pentakisphosphate + Orthophosphate (R03372, EC 3.1.3.26). Catalysed by 4-phytase / acid phosphatase: DSD31_18475.
  1D-chiro-Inositol <=> 1-Keto-D-chiro-inositol. 1D-chiro-Inositol + NAD+ <=> 1-Keto-D-chiro-inositol + NADH + H+ (R09951, EC 1.1.1.369). Catalysed by myo-inositol 2-dehydrogenase / D-chiro-inositol 1-dehydrogenase: DSD31_22970.
  1-Keto-D-chiro-inositol <=> 2,4,6/3,5-Pentahydroxycyclohexanone (R09952, EC 5.3.99.11). Catalysed by 2-keto-myo-inositol isomerase: DSD31_23000.

## Compounds on the reference map, across all species
Acetyl-CoA; D-Glucose 6-phosphate; Glycerone phosphate; D-Glyceraldehyde 3-phosphate; myo-Inositol; D-Glucuronate; 3-Oxopropanoate; D-Tagaturonate; 1,2-Diacyl-sn-glycerol; 2,4,6/3,5-Pentahydroxycyclohexanone; Inositol 1-phosphate; 1-Phosphatidyl-D-myo-inositol; Phytic acid; 1D-myo-Inositol 1,4-bisphosphate; 1D-myo-Inositol 1,3,4-trisphosphate; D-myo-Inositol 1,4,5-trisphosphate; 1D-myo-Inositol 1,3,4,5-tetrakisphosphate; 1-Phosphatidyl-1D-myo-inositol 4-phosphate; 1D-myo-Inositol 1,3,4,5,6-pentakisphosphate; myo-Inositol 4-phosphate; D-Bornesitol; L-Bornesitol; 1D-myo-Inositol 3-phosphate; D-myo-Inositol 1,3-bisphosphate; D-myo-Inositol 3,4-bisphosphate; 3D-3,5/4-Trihydroxycyclohexane-1,2-dione; 1D-myo-Inositol 1,3,4,6-tetrakisphosphate; 1D-myo-Inositol 3,4,5,6-tetrakisphosphate; 1-Phosphatidyl-1D-myo-inositol 3-phosphate; D-myo-Inositol 1,2,4,5,6-pentakisphosphate; Inositol 1,2,3,5,6-pentakisphosphate; 1-Phosphatidyl-D-myo-inositol 4,5-bisphosphate; Phosphatidylinositol-3,4,5-trisphosphate; scyllo-Inositol; 2-Deoxy-5-keto-D-gluconic acid; 2-Deoxy-5-keto-D-gluconic acid 6-phosphate; 1-Phosphatidyl-1D-myo-inositol 3,4-bisphosphate; 1D-myo-Inositol 1,4,5,6-tetrakisphosphate; 1-Phosphatidyl-1D-myo-inositol 3,5-bisphosphate; 1-Phosphatidyl-1D-myo-inositol 5-phosphate; 5-Deoxy-D-glucuronate; CDP-1L-myo-inositol; Bis(1L-myo-inositol)-3,1'-phosphate 1-phosphate; 1D-chiro-Inositol; 1-Keto-D-chiro-inositol; 3-Dehydro-scyllo-inosose; 5-Dehydro-L-gluconate

This pathway is Inositol phosphate metabolism - Klebsiella sp. X13.
KEGG pathway rao00562
Class: Metabolism > Carbohydrate metabolism

## Related pathways
  Glycolysis / Gluconeogenesis; Citrate cycle (TCA cycle); Pentose and glucuronate interconversions; Glycerophospholipid metabolism
